Lysine metabolism in Capnocytophaga ochracea DSM 7271
Subsystem of AGORA 1.03 Capnocytophaga ochracea DSM 7271, a genome-scale metabolic model of Capnocytophaga ochracea DSM 7271. It holds 7 reactions and 4 genes.

- LL-2,6-Diaminoheptanedioate + 2-Oxoglutarate <-> L-glutamate(1-) + H2O + H+ + 2,3,4,5-Tetrahydrodipicolinate in the cytosol. L,L-diaminopimelate aminotransferase, no gene assigned.
- 2,3-Dihydrodipicolinate + H+ + NADPH <-> NADP+ + 2,3,4,5-Tetrahydrodipicolinate in the cytosol. Dihydrodipicolinate reductase (NADPH), reversible, no gene assigned.
- H2O + Succinyl-CoA + 2,3,4,5-Tetrahydrodipicolinate -> CoA + N-Succinyl-2-L-amino-6-oxoheptanedioate in the cytosol. tetrahydrodipicolinate succinylase (EC 2.3.1.117), encoded by g.1959.peg.782 or g.1959.peg.782.
- N2-Acetyl-L-aminoadipyl-delta-phosphate + NADPH -> N2-Acetyl-L-aminoadipate semialdehyde + NADP+ + phosphate in the cytosol. Lysine biosynthesis AAA pathway 2/AcetylCoA to Lysine, encoded by g.1959.peg.462.
- LL-2,6-Diaminoheptanedioate <-> meso-2,6-Diaminoheptanedioate in the cytosol. diaminopimelate epimerase (EC 5.1.1.7), encoded by g.1959.peg.360.
- meso-2,6-Diaminoheptanedioate + H+ -> CO2 + L-lysinium(1+) in the cytosol. diaminopimelate decarboxylase (EC 4.1.1.20), encoded by g.1959.peg.1990.
- L-2-Amino-6-oxopimelate -> H2O + H+ + 2,3,4,5-Tetrahydrodipicolinate in the cytosol. L-2-Amino-6-oxopimelate conversion to 2,3,4,5-Tetrahydrodipicolinate (spontaneous), encoded by unknown gene.

Genes: g.1959.peg.462, g.1959.peg.1990, g.1959.peg.360, g.1959.peg.782